One subsystem of Model Exported from COBRA Toolbox (emilpaulitz/PCM), a genome-scale metabolic model of an organism or community that the file does not name: 3 reactions and 3 genes.

1. ATP:cytidine 5'-phosphotransferase, EC 2.7.1.213, 2.7.1.48
   Adenosine 5-triphosphate + Cytidine => Adenosine 5-diphosphate + Cytidine 5-monophosphate + H+, proton  (chloroplast)
   Genes: lcl_NC_044379.1_prot_XP_030483044.1_2654
   Note: Imported from aragem model, gpr from Uniprot

2. cytidine aminohydrolase, EC 3.5.4.5
   H2O, water + H+, proton + Cytidine => Ammonia + Uridine  (chloroplast)
   Genes: Potri.006G150600 or Potri.018G066400
   Note: Evidence and GPR from Uniprot or BRENDA

3. ATP:uridine 5'-phosphotransferase, EC 2.7.1.213, 2.7.1.48
   Adenosine 5-triphosphate + Uridine => Adenosine 5-diphosphate + H+, proton + Uridine 5-phosphate  (chloroplast)
   Genes: lcl_NC_044379.1_prot_XP_030483044.1_2654
   Note: Imported from aragem model, gpr from Uniprot

Genes: lcl_NC_044379.1_prot_XP_030483044.1_2654, Potri.006G150600, Potri.018G066400

Subsystem: MetaCyc:pyrimidine ribonucleosides salvage I